DNA replication - Streptococcus suis D9 (serotype 7)
KEGG pathway ssq03030
Organism: Streptococcus suis D9 (serotype 7) (Prokaryotes > Bacteria > Bacilli > Streptococcus)
Derived from the reference map by orthology, which does not show that the pathway is active here.
Class: Genetic Information Processing > Replication and repair

Genes
- dnaE (SSUD9_1431): DNA polymerase III alpha subunit [K02337; EC 2.7.7.7]
- polC (SSUD9_1972): DNA polymerase III PolC [K03763; EC 2.7.7.7]
- dnaH (SSUD9_1637): DNA polymerase III subunit gamma/tau [K02343; EC 2.7.7.7]
- holB (SSUD9_0832): DNA polymerase III, delta' subunit [K02341; EC 2.7.7.7]
- holA (SSUD9_1531): DNA polymerase III subunit delta [K02340; EC 2.7.7.7]
- SSUD9_0002: DNA polymerase III subunit beta [K02338; EC 2.7.7.7]
- dnaC (SSUD9_2156): replicative DNA helicase [K02314; EC 5.6.2.3]
- dnaG (SSUD9_1445): DNA primase [K02316; EC 2.7.7.101]
- SSUD9_0152: single-strand binding protein [K03111]
- SSUD9_1837: single-stranded DNA-binding protein [K03111]
- rnh (SSUD9_1098): ribonuclease HII [K03470; EC 3.1.26.4]
- SSUD9_0229: ribonuclease HIII [K03471; EC 3.1.26.4]
- polA (SSUD9_0607): DNA polymerase I [K02335; EC 2.7.7.7]
- lig (SSUD9_1343): DNA ligase [K01972; EC 6.5.1.2]
